Achromobacter xylosoxidans GCA_001566985.1 (cristalzucsd/Achromobacter_xylosoxidans): Reactions with no subsystem
Organism: Achromobacter xylosoxidans
17 reactions and 6 genes.

reaction | equation | compartment | EC | gene rule | PMID
Superoxide dismutase | 2 H+ + 2 Superoxide anion → O2 + Hydrogen peroxide | periplasm | 1.15.1.1 | G_KXJ64605__46__1 or G_KXJ65740__46__1 | -
DsbC:glutathione thiotransferase | Protein disulfide isomerase II (oxidized) + 2 Reduced glutathione → Protein disulfide isomerase II (reduced) + Oxidized glutathione | periplasm | - | G_KXJ65564__46__1 | -
NADH peroxidase | H+ + Hydrogen peroxide + NADH → NAD+ + 2 H2O | cytoplasm | 1.11.1.1 | G_KXJ67265__46__1 | -
Pyruvate oximation | Pyruvate + H+ + Hydroxylamine → H2O + Pyruvic oxime | periplasm | - | none (spontaneous) | -
Aminopeptidase | H2O + L alanylglycine ⇌ L-Alanine + Glycine | cytoplasm | - | - | -
E. coli biomass objective function (iML1515) - core - with 75.37 GAM estimate | 0.000714625 10-Formyltetrahydrofolate [cytoplasm] + 0.000714625 Pyridoxal 5'-phosphate [cytoplasm] + 0.000492846 Two disacharide linked murein units, tripeptide crosslinked tetrapeptide (A2pm->D-ala) (middle of chain) [periplasm] + 0.192098 L-Threonine [cytoplasm] + 0.000714625 Reduced glutathione [cytoplasm] + 0.000714625 Thiamine diphosphate [cytoplasm] + 0.000255337 Nickel [cytoplasm] + 0.000546247 Manganese [cytoplasm] + 2.24322e-05 Molybdopterin guanine dinucleotide [cytoplasm] + 0.000714625 Siroheme [cytoplasm] + 0.279582 L-Serine [cytoplasm] + 0.176177 CTP [cytoplasm] + 0.000894083 Acetyl-CoA [cytoplasm] + 0.237993 L-Arginine [cytoplasm] + 0.315858 L-Aspartate [cytoplasm] + 0.00109567 Two linked disacharide tripeptide murein units (uncrosslinked, middle of chain) [periplasm] + 0.000714625 5-Methyltetrahydrofolate [cytoplasm] + 0.00586762 NAD+ [cytoplasm] + 0.00685773 Magnesium [cytoplasm] + 0.438244 L-Methionine [cytoplasm] + 0.010287 Ammonium [cytoplasm] + 0.000714625 Chorismate [cytoplasm] + 0.000269566 Zinc [cytoplasm] + 0.000714625 Ubiquinol-8 [cytoplasm] + 0.550902 L-Tyrosine [cytoplasm] + 0.0116256 L-Cysteine [cytoplasm] + 0.000714625 S-Adenosyl-L-methionine [cytoplasm] + 0.280834 L-Tryptophan [cytoplasm] + 0.111063 L-Lysine [cytoplasm] + 75.4606 ATP [cytoplasm] + 0.000714625 5,6,7,8-Tetrahydrofolate [cytoplasm] + 0.0197853 DTTP [cytoplasm] + 0.126409 Phosphatidylethanolamine (dihexadecanoyl, n-C16:0) [periplasm] + 0.0303372 Phosphatidylglycerol (dihexadecanoyl, n-C16:0) [periplasm] + 0.302691 Glycogen [cytoplasm] + 0.0417704 DCTP [cytoplasm] + 0.00842653 Cardiolipin (tetrahexadecanoyl, n-C16:0) [periplasm] + 0.000282021 Cardiolipin (tetraoctadec-11-enoyl, n-C18:1) [periplasm] + 0.00423127 Phosphatidylethanolamine (dioctadec-11-enoyl, n-C18:1) [periplasm] + 1.97629e-05 Co2+ [cytoplasm] + 0.0834495 UTP [cytoplasm] + 0.154303 Potassium [cytoplasm] + 0.00530832 Fe2+ [cytoplasm] + 0.0197611 DATP [cytoplasm] + 0.00143246 NADP+ [cytoplasm] + 0.169985 L-Glutamate [cytoplasm] + 0.385286 L-Isoleucine [cytoplasm] + 0.000714625 Heme O [cytoplasm] + 0.00438347 Two linked disacharide tetrapeptide murein units (uncrosslinked, middle of chain) [periplasm] + 0.0839953 L-Glutamine [cytoplasm] + 0.00101551 Phosphatidylglycerol (dioctadec-11-enoyl, n-C18:1) [periplasm] + 0.00617235 Iron (Fe3+) [cytoplasm] + 2.24322e-05 Molybdopterin cytosine dinucleotide [cytoplasm] + 0.166992 L-Alanine [cytoplasm] + 0.537977 L-Phenylalanine [cytoplasm] + 0.000714625 5,10-Methylenetetrahydrofolate [cytoplasm] + 0.000560476 Copper [cytoplasm] + 0.000176253 Undecaprenyl diphosphate [cytoplasm] + 0.0152015 KDO(2)-lipid IV(A) [extracellular] + 70.457 H2O [cytoplasm] + 0.00411464 Calcium [cytoplasm] + 0.0813022 Glycine [cytoplasm] + 9.93425e-05 Malonyl CoA [cytoplasm] + 0.00443805 Two disacharide linked murein units, tetrapeptide corsslinked tetrapeptide (A2pm->D-ala) (middle of chain) [periplasm] + 0.00411464 Chloride [cytoplasm] + 0.00802618 Phosphatidylethanolamine (dihexadec-9enoyl, n-C16:1) [periplasm] + 0.00822014 L-Histidine [cytoplasm] + 2.05534e-05 [2Fe-2S] iron-sulfur cluster [cytoplasm] + 0.000714625 Riboflavin [cytoplasm] + 0.00192628 Phosphatidylglycerol (dihexadec-9-enoyl, n-C16:1) [periplasm] + 0.00342926 Sulfate [cytoplasm] + 0.106617 Putrescine [cytoplasm] + 0.17603 GTP [cytoplasm] + 6.4092e-06 Biotin [cytoplasm] + 0.000714625 Protoheme [cytoplasm] + 0.00107354 NADPH [cytoplasm] + 0.241178 L-Valine [cytoplasm] + 0.319096 L-Proline [cytoplasm] + 5.53361e-06 Molybdate [cytoplasm] + 0.000205534 [4Fe-4S] iron-sulfur cluster [cytoplasm] + 0.000144207 NADH [cytoplasm] + 0.00184585 CoA [cytoplasm] + 0.192098 L-Asparagine [cytoplasm] + 0.315858 L-Leucine [cytoplasm] + 0.00054824 Three disacharide linked murein units (tetrapeptide crosslinked tetrapeptide (A2pm->D-ala) & tetrapeptide corsslinked tetrapeptide (A2pm->D-ala)) (middle of chain) [periplasm] + 0.0417354 DGTP [cytoplasm] + 0.000714625 FAD [cytoplasm] + 0.000314051 Succinyl-CoA [cytoplasm] + 0.000535079 Cardiolipin (tetrahexadec-9-enoyl, n-C16:1) [periplasm] → 75.3772 H+ [cytoplasm] + 75.3772 ADP [cytoplasm] + 75.3741 Phosphate [cytoplasm] + 0.642056 Diphosphate [cytoplasm] | several | - | - | -
Aminopeptidase | H2O + Ala Gln ⇌ L-Glutamine + L-Alanine | cytoplasm | - | - | -
Aminopeptidase | H2O + Ala L glu L ⇌ L-Glutamate + L-Alanine | cytoplasm | - | - | -
Aminopeptidase | H2O + Ala His ⇌ L-Alanine + L-Histidine | cytoplasm | - | - | -
Aminopeptidase | H2O + Ala Leu ⇌ L-Alanine + L-Leucine | cytoplasm | - | - | -
Aminopeptidase | H2O + Ala L Thr L ⇌ L-Threonine + L-Alanine | cytoplasm | - | - | -
Aminopeptidase | H2O + Met L ala L ⇌ L-Methionine + L-Alanine | cytoplasm | - | - | -
E. coli biomass objective function (iML1515) - WT - with 75.37 GAM estimate | 0.000223 10-Formyltetrahydrofolate [cytoplasm] + 0.000223 Pyridoxal 5'-phosphate [cytoplasm] + 0.000605 Two disacharide linked murein units, tripeptide crosslinked tetrapeptide (A2pm->D-ala) (middle of chain) [periplasm] + 0.246506 L-Threonine [cytoplasm] + 0.000223 Adenosylcobalamin [cytoplasm] + 0.000223 Reduced glutathione [cytoplasm] + 0.000223 Thiamine diphosphate [cytoplasm] + 0.000307 Nickel [cytoplasm] + 0.000658 Manganese [cytoplasm] + 7e-06 Molybdopterin guanine dinucleotide [cytoplasm] + 0.000223 Siroheme [cytoplasm] + 0.209684 L-Serine [cytoplasm] + 0.129799 CTP [cytoplasm] + 0.000279 Acetyl-CoA [cytoplasm] + 0.28742 L-Arginine [cytoplasm] + 0.234232 L-Aspartate [cytoplasm] + 0.001345 Two linked disacharide tripeptide murein units (uncrosslinked, middle of chain) [periplasm] + 0.000223 5-Methyltetrahydrofolate [cytoplasm] + 0.001787 NAD+ [cytoplasm] + 0.008253 Magnesium [cytoplasm] + 0.149336 L-Methionine [cytoplasm] + 0.012379 Ammonium [cytoplasm] + 0.000223 Chorismate [cytoplasm] + 0.000324 Zinc [cytoplasm] + 0.000223 Ubiquinol-8 [cytoplasm] + 0.133993 L-Tyrosine [cytoplasm] + 0.088988 L-Cysteine [cytoplasm] + 0.000223 S-Adenosyl-L-methionine [cytoplasm] + 0.055234 L-Tryptophan [cytoplasm] + 0.333448 L-Lysine [cytoplasm] + 75.5522 ATP [cytoplasm] + 0.000223 5,6,7,8-Tetrahydrofolate [cytoplasm] + 0.024805 DTTP [cytoplasm] + 0.044164 Phosphatidylethanolamine (dihexadecanoyl, n-C16:0) [periplasm] + 0.010599 Phosphatidylglycerol (dihexadecanoyl, n-C16:0) [periplasm] + 0.154187 Glycogen [cytoplasm] + 0.025612 DCTP [cytoplasm] + 0.002944 Cardiolipin (tetrahexadecanoyl, n-C16:0) [periplasm] + 0.00118 Cardiolipin (tetraoctadec-11-enoyl, n-C18:1) [periplasm] + 0.008151 Core oligosaccharide lipid A [extracellular] + 0.017704 Phosphatidylethanolamine (dioctadec-11-enoyl, n-C18:1) [periplasm] + 2.4e-05 Co2+ [cytoplasm] + 0.140101 UTP [cytoplasm] + 0.18569 Potassium [cytoplasm] + 0.006388 Fe2+ [cytoplasm] + 0.024805 DATP [cytoplasm] + 0.000112 NADP+ [cytoplasm] + 0.255712 L-Glutamate [cytoplasm] + 0.006744 Spermidine [cytoplasm] + 0.282306 L-Isoleucine [cytoplasm] + 0.000223 Heme O [cytoplasm] + 0.005381 Two linked disacharide tetrapeptide murein units (uncrosslinked, middle of chain) [periplasm] + 0.255712 L-Glutamine [cytoplasm] + 0.004249 Phosphatidylglycerol (dioctadec-11-enoyl, n-C18:1) [periplasm] + 0.007428 Iron (Fe3+) [cytoplasm] + 7e-06 Molybdopterin cytosine dinucleotide [cytoplasm] + 0.499149 L-Alanine [cytoplasm] + 0.180021 L-Phenylalanine [cytoplasm] + 0.000223 5,10-Methylenetetrahydrofolate [cytoplasm] + 0.000223 2-Demethylmenaquinol 8 [cytoplasm] + 0.000674 Copper [cytoplasm] + 3e-06 Lipoate (protein bound) [cytoplasm] + 5.5e-05 Undecaprenyl diphosphate [cytoplasm] + 70.0288 H2O [cytoplasm] + 0.004952 Calcium [cytoplasm] + 0.595297 Glycine [cytoplasm] + 3.1e-05 Malonyl CoA [cytoplasm] + 0.005448 Two disacharide linked murein units, tetrapeptide corsslinked tetrapeptide (A2pm->D-ala) (middle of chain) [periplasm] + 0.000223 Menaquinol 8 [cytoplasm] + 0.004952 Chloride [cytoplasm] + 0.03435 Phosphatidylethanolamine (dihexadec-9enoyl, n-C16:1) [periplasm] + 0.092056 L-Histidine [cytoplasm] + 2.5e-05 [2Fe-2S] iron-sulfur cluster [cytoplasm] + 0.000223 Riboflavin [cytoplasm] + 0.008244 Phosphatidylglycerol (dihexadec-9-enoyl, n-C16:1) [periplasm] + 0.004126 Sulfate [cytoplasm] + 0.03327 Putrescine [cytoplasm] + 0.209121 GTP [cytoplasm] + 2e-06 Biotin [cytoplasm] + 0.000223 Protoheme [cytoplasm] + 0.000335 NADPH [cytoplasm] + 0.411184 L-Valine [cytoplasm] + 0.214798 L-Proline [cytoplasm] + 7e-06 Molybdate [cytoplasm] + 0.000248 [4Fe-4S] iron-sulfur cluster [cytoplasm] + 4.5e-05 NADH [cytoplasm] + 0.000168 CoA [cytoplasm] + 0.234232 L-Asparagine [cytoplasm] + 0.437778 L-Leucine [cytoplasm] + 0.000223 Enterochelin [cytoplasm] + 0.000673 Three disacharide linked murein units (tetrapeptide crosslinked tetrapeptide (A2pm->D-ala) & tetrapeptide corsslinked tetrapeptide (A2pm->D-ala)) (middle of chain) [periplasm] + 0.025612 DGTP [cytoplasm] + 0.000223 FAD [cytoplasm] + 9.8e-05 Succinyl-CoA [cytoplasm] + 0.00229 Cardiolipin (tetrahexadec-9-enoyl, n-C16:1) [periplasm] → 75.3772 H+ [cytoplasm] + 75.3772 ADP [cytoplasm] + 75.3732 Phosphate [cytoplasm] + 0.749831 Diphosphate [cytoplasm] | several | - | - | -
Aminopeptidase | H2O + Gly Met ⇌ L-Methionine + Glycine | cytoplasm | - | - | -
Aminopeptidase | H2O + Gly Gln ⇌ L-Glutamine + Glycine | cytoplasm | - | - | -
DsbD reductase | Fused thiol:disulfide interchange protein (oxidized) + Reduced thioredoxin → Fused thiol:disulfide interchange protein (reduced) + Oxidized thioredoxin | cytoplasm | - | G_KXJ63156__46__1 and G_KXJ67166__46__1 | -
Glutaredoxin reductase | 2 Reduced glutathione + Glutaredoxin (oxidized) → Glutaredoxin (reduced) + Oxidized glutathione | cytoplasm | 1.8.4.2 | G_KXJ67166__46__1 | -

Genes: G_KXJ64605__46__1, G_KXJ65740__46__1, G_KXJ65564__46__1, G_KXJ67265__46__1, G_KXJ63156__46__1, G_KXJ67166__46__1